Vitamin B6 metabolism in Gardnerella vaginalis
Subsystem of 2702.336 (emmamglass/bacterialvaginosis_interactions), a genome-scale metabolic model of Gardnerella vaginalis. It holds 3 reactions and 2 genes.
The model file names no subsystems; reactions are grouped by the subsystem or pathway that their identifiers have in BiGG, VMH, KEGG or MetaCyc, so a group may be only a fragment of its pathway.
Identifiers like gva:HMPREF0424_1019 are KEGG genes, often of other species, which seem to stand in for this genome's matching genes.

- 4-(Phosphonooxy)-threonine + H2O → 4-Hydroxy-L-threonine + Phosphate in the cytosol. O-Phospho-4-hydroxy-L-threonine phospho-lyase (adding water) (EC 4.2.3.1), encoded by gva:HMPREF0424_1019.
- Pyridoxol + NADP ⇌ Pyridoxal + NADPH + H+ in the cytosol. PYRIDOXINE-4-DEHYDROGENASE-RXN (EC 1.1.1.65), encoded by gva:HMPREF0424_0214.
- ATP + Pyridoxal ⇌ ADP + Pyridoxal phosphate + H+ in the cytosol. ATP:pyridoxal 5'-phosphotransferase (EC 2.7.1.35), no gene assigned.

Genes: gva:HMPREF0424_1019, gva:HMPREF0424_0214